One subsystem of Phenylobacterium-zucineum (paromita98/RECONSTRUCTION-OF-GENOME-SCALE-METABOLIC-MODEL), a genome-scale metabolic model of Phenylobacterium zucineum: 13 reactions.

1. Adenosine aminohydrolase, EC 3.5.4.4
   H+ + H2O + Adenosine => NH3 + Inosine  (cytosol)

2. inosine:phosphate alpha-D-ribosyltransferase, EC 2.4.2.1
   Phosphate + Inosine <=> Ribose 1-phosphate + HYXN  (cytosol)

3. Deoxyinosine:orthophosphate ribosyltransferase, EC 2.4.2.1
   Phosphate + Deoxyinosine <=> HYXN + deoxyribose-1-phosphate  (cytosol)

4. Deoxyguanosine:orthophosphate ribosyltransferase, EC 2.4.2.1
   Phosphate + Deoxyguanosine <=> Guanine + deoxyribose-1-phosphate  (cytosol)

5. guanosine:phosphate alpha-D-ribosyltransferase, EC 2.4.2.1
   Phosphate + Guanosine <=> Ribose 1-phosphate + Guanine  (cytosol)

6. Adenosine:phosphate alpha-D-ribosyltransferase, EC 2.4.2.1
   Phosphate + Adenosine <=> Adenine + Ribose 1-phosphate  (cytosol)

7. Deoxyadenosine:orthophosphate ribosyltransferase, EC 2.4.2.1
   Phosphate + Deoxyadenosine <=> Adenine + deoxyribose-1-phosphate  (cytosol)

8. deoxyuridine:orthophosphate 2-deoxy-D-ribosyltransferase, EC 2.4.2.1
   Phosphate + Deoxyuridine <=> Uracil + deoxyribose-1-phosphate  (cytosol)

9. purine-nucleoside:phosphate ribosyltransferase, EC 2.4.2.1
   Phosphate + Nebularine <=> Ribose 1-phosphate + Purine  (cytosol)

10. N-Ribosylnicotinamide:orthophosphate ribosyltransferase, EC 2.4.2.1
   Phosphate + N-Ribosylnicotinamide => H+ + Nicotinamide + Ribose 1-phosphate  (cytosol)

11. Nicotinate D-ribonucleoside:orthophosphate ribosyltransferase, EC 2.4.2.1
   Phosphate + Nicotinate D-ribonucleoside => H+ + Ribose 1-phosphate + Niacin  (cytosol)

12. Xanthosine:orthophosphate ribosyltransferase, EC 2.4.2.1
   Phosphate + Xanthosine => Ribose 1-phosphate + XAN  (cytosol)

13. Deoxyadenosine aminohydrolase, EC 3.5.4.4
   H+ + H2O + Deoxyadenosine => NH3 + Deoxyinosine  (cytosol)

Subsystem: adenine and adenosine salvage V